UACC_62_Zielinski_2017_core (PhysiCelldFBA/dfba_sbml_models): Valine, leucine, and isoleucine metabolism
Organism: Homo sapiens
21 reactions and 22 genes.
The model file names no subsystems; reactions are grouped by the subsystem or pathway that their identifiers have in BiGG, VMH, KEGG or MetaCyc, so a group may be only a fragment of its pathway.

1. isoleucine transaminase, EC 2.6.1.42
   2-Oxoglutarate + L-Isoleucine ⇌ (S)-3-Methyl-2-oxopentanoate + L-Glutamate  (cytosol)
   Genes: BCAT1

2. leucine transaminase, EC 2.6.1.42, 2.6.1.6, 2.6.1.67
   2-Oxoglutarate + L-Leucine ⇌ 4-Methyl-2-oxopentanoate + L-Glutamate  (cytosol)
   Genes: BCAT1

3. valine transaminase, EC 2.6.1.42, 2.6.1.6
   2-Oxoglutarate + L-Valine ⇌ 3-Methyl-2-oxobutanoate + L-Glutamate  (cytosol)
   Genes: BCAT1

4. 2-oxoisovalerate dehydrogenase (acylating; 4-methyl-2-oxopentaoate), mitochondrial, EC 1.2.1, 1.2.1.25
   4-Methyl-2-oxopentanoate + Coenzyme A + Nicotinamide adenine dinucleotide → CO2 + Isovaleryl-CoA + Nicotinamide adenine dinucleotide - reduced  (mitochondrion)
   Genes: (BCKDHA and BCKDHB and DBT and DLD) or (BCKDHA and BCKDHB and DBT and DLD)

5. acyl-CoA dehydrogenase (isovaleryl-CoA), mitochondrial, EC 1.3.8.4, 1.3.8.7, 1.3.99.10
   Flavin adenine dinucleotide oxidized + Isovaleryl-CoA → 3-Methylbut-2-enoyl-CoA + Flavin adenine dinucleotide reduced  (mitochondrion)
   Genes: IVD

6. methylcrotonoyl-CoA carboxylase, mitochondrial, EC 6.4.1.4
   3-Methylbut-2-enoyl-CoA + ATP + Bicarbonate ⇌ 3-Methylglutaconyl-CoA + ADP + H+ + Phosphate  (mitochondrion)
   Genes: MCCC1 and MCCC2

7. methylglutaconyl-CoA hydratase (reversible), mitochondrial, EC 4.2.1.18
   3-Methylglutaconyl-CoA + H2O ⇌ Hydroxymethylglutaryl-CoA  (mitochondrion)
   Genes: AUH

8. 2-oxoisovalerate dehydrogenase (acylating; 3-methyl-2-oxobutanoate), mitochondrial, EC 1.2.1.25
   3-Methyl-2-oxobutanoate + Coenzyme A + Nicotinamide adenine dinucleotide → CO2 + Isobutyryl-CoA + Nicotinamide adenine dinucleotide - reduced  (mitochondrion)
   Genes: (BCKDHA and BCKDHB and DBT and DLD) or (BCKDHA and BCKDHB and DBT and DLD)

9. acyl-CoA dehydrogenase (isobutyryl-CoA), mitochondrial, EC 1.3.8, 1.3.99.3
   Flavin adenine dinucleotide oxidized + Isobutyryl-CoA → 2-Methylprop-2-enoyl-CoA + Flavin adenine dinucleotide reduced  (mitochondrion)
   Genes: ACADM or ACAD8

10. 3-hydroxyacyl-CoA dehydratase (3-hydroxyisobutyryl-CoA) (mitochondria), EC 4.2.1.17
   2-Methylprop-2-enoyl-CoA + H2O ⇌ (S)-3-Hydroxyisobutyryl-CoA  (mitochondrion)
   Genes: ECHS1 or (HADHA and HADHB)

11. 3-hydroxyisobutyryl-CoA hydrolase, mitochondrial, EC 3.1.2.4
   (S)-3-Hydroxyisobutyryl-CoA + H2O → 3-Hydroxy-2-methylpropanoate + Coenzyme A + H+  (mitochondrion)

12. 3-hydroxyisobutyrate dehydrogenase, mitochondrial, EC 1.1.1.31
   3-Hydroxy-2-methylpropanoate + Nicotinamide adenine dinucleotide ⇌ 2-Methyl-3-oxopropanoate + H+ + Nicotinamide adenine dinucleotide - reduced  (mitochondrion)
   Genes: HIBADH

13. malonate-semialdehyde dehydrogenase (acetylating), mitochondrial, EC 1.2.1.18
   2-Methyl-3-oxopropanoate + Coenzyme A + Nicotinamide adenine dinucleotide → H+ + (R)-Methylmalonyl-CoA + Nicotinamide adenine dinucleotide - reduced  (mitochondrion)

14. methylmalonyl-CoA epimerase/racemase, EC 5.1.99.1
   (R)-Methylmalonyl-CoA ⇌ (S)-Methylmalonyl-CoA  (mitochondrion)
   Genes: MCEE

15. methylmalonyl-CoA mutase, EC 5.4.99.2
   (R)-Methylmalonyl-CoA ⇌ Succinyl-CoA  (mitochondrion)
   Genes: MMUT

16. 2-oxoisovalerate dehydrogenase (acylating; 3-methyl-2-oxopentanoate), mitochondrial, EC 1.2.1, 1.2.1.25
   (S)-3-Methyl-2-oxopentanoate + Coenzyme A + Nicotinamide adenine dinucleotide → 2-Methylbutanoyl-CoA + CO2 + Nicotinamide adenine dinucleotide - reduced  (mitochondrion)
   Genes: (BCKDHA and BCKDHB and DBT and DLD) or (BCKDHA and BCKDHB and DBT and DLD)

17. acyl-CoA dehydrogenase (2-methylbutanoyl-CoA), mitochondrial, EC 1.3.99.3
   2-Methylbutanoyl-CoA + Flavin adenine dinucleotide oxidized → trans-2-Methylbut-2-enoyl-CoA + Flavin adenine dinucleotide reduced  (mitochondrion)
   Genes: ACADSB or ACADM

18. 2-Methylprop-2-enoyl-CoA (2-Methylbut-2-enoyl-CoA), mitochondrial, EC 4.2.1.17
   trans-2-Methylbut-2-enoyl-CoA + H2O ⇌ (S)-3-Hydroxy-2-methylbutyryl-CoA  (mitochondrion)
   Genes: ECHS1 or (HADHA and HADHB)

19. 3-hydroxyacyl-CoA dehydrogenase (2-Methylacetoacetyl-CoA), mitochondrial, EC 1.1.1.178, 1.1.1.35
   (S)-3-Hydroxy-2-methylbutyryl-CoA + Nicotinamide adenine dinucleotide ⇌ 2-Methyl-3-acetoacetyl-CoA + H+ + Nicotinamide adenine dinucleotide - reduced  (mitochondrion)
   Genes: HSD17B10

20. acetyl-CoA C-acetyltransferase, mitochondrial, EC 2.3.1.16, 2.3.1.9
   2-Methyl-3-acetoacetyl-CoA + Coenzyme A ⇌ Acetyl-CoA + Propanoyl-CoA  (mitochondrion)
   Genes: ACAT1

21. Propionyl-CoA carboxylase, mitochondrial, EC 6.4.1.3
   ATP + Bicarbonate + Propanoyl-CoA → ADP + H+ + (S)-Methylmalonyl-CoA + Phosphate  (mitochondrion)
   Genes: PCCA and PCCB